Pathway: Metabolic pathways - Thiomicrorhabdus sediminis (part 3 of 5)
KEGG pathway thig01100
Organism: Thiomicrorhabdus sediminis (Prokaryotes > Bacteria > other Gammaproteobacteria > Thiomicrorhabdus)
The steps and any description are KEGG's general ones. This genome's genes are matched to them by orthology.

Citrate cycle (TCA cycle, Krebs cycle) (module M00009, partly present):
8. Succinate <=> Fumarate. Quinone + Succinate <=> Hydroquinone + Fumarate (R02164, EC 1.3.5.1). Catalysed by succinate dehydrogenase flavoprotein subunit: sdhA (FE785_06425); succinate dehydrogenase iron-sulfur subunit: FE785_06430; succinate dehydrogenase cytochrome b subunit: sdhC (FE785_06415); succinate dehydrogenase membrane anchor subunit: sdhD (FE785_06420).
9. Fumarate <=> (S)-Malate. (S)-Malate <=> Fumarate + H2O (R01082, EC 4.2.1.2). Catalysed by fumarate hydratase, class II: FE785_04725.
10. (S)-Malate <=> Oxaloacetate. (S)-Malate + Quinone <=> Oxaloacetate + Hydroquinone (R00361, EC 1.1.5.4). Catalysed by malate dehydrogenase (quinone): FE785_09615.

Tetrahydrofolate biosynthesis, GTP => THF (module M00126, partly present):
1. GTP <=> Formamidopyrimidine nucleoside triphosphate. GTP + H2O <=> Formamidopyrimidine nucleoside triphosphate (R00428, EC 3.5.4.16). Catalysed by GTP cyclohydrolase IB: FE785_09625.
2. Formamidopyrimidine nucleoside triphosphate <=> 2,5-Diaminopyrimidine nucleoside triphosphate. Formamidopyrimidine nucleoside triphosphate + H2O <=> 2,5-Diaminopyrimidine nucleoside triphosphate + Formate (R05046, EC 3.5.4.16). Catalysed by GTP cyclohydrolase IB: FE785_09625.
3. 2,5-Diaminopyrimidine nucleoside triphosphate <=> 2,5-Diamino-6-(5'-triphosphoryl-3',4'-trihydroxy-2'-oxopentyl)-amino-4-oxopyrimidine (R05048, EC 3.5.4.16). Catalysed by GTP cyclohydrolase IB: FE785_09625.
4. 2,5-Diamino-6-(5'-triphosphoryl-3',4'-trihydroxy-2'-oxopentyl)-amino-4-oxopyrimidine <=> 7,8-Dihydroneopterin 3'-triphosphate. 7,8-Dihydroneopterin 3'-triphosphate + H2O <=> 2,5-Diamino-6-(5'-triphosphoryl-3',4'-trihydroxy-2'-oxopentyl)-amino-4-oxopyrimidine (R04639, EC 3.5.4.16). Catalysed by GTP cyclohydrolase IB: FE785_09625.
5. 7,8-Dihydroneopterin 3'-triphosphate <=> Dihydroneopterin phosphate. Reaction R04638. No gene is listed for this step.
6. Dihydroneopterin phosphate <=> 7,8-Dihydroneopterin. Reaction R04621. No gene is listed for this step.
7. 7,8-Dihydroneopterin <=> 6-(Hydroxymethyl)-7,8-dihydropterin. 7,8-Dihydroneopterin <=> Glycolaldehyde + 6-(Hydroxymethyl)-7,8-dihydropterin (R03504, EC 4.1.2.25). Catalysed by 7,8-dihydroneopterin aldolase/epimerase/oxygenase: folB (FE785_09365).
8. 6-(Hydroxymethyl)-7,8-dihydropterin <=> 6-Hydroxymethyl-7,8-dihydropterin diphosphate. ATP + 6-(Hydroxymethyl)-7,8-dihydropterin <=> AMP + 6-Hydroxymethyl-7,8-dihydropterin diphosphate (R03503, EC 2.7.6.3). Catalysed by 2-amino-4-hydroxy-6-hydroxymethyldihydropteridine diphosphokinase: folK (FE785_07670).
9. From the product of step 7: 6-(Hydroxymethyl)-7,8-dihydropterin <=> Dihydropteroate. 6-(Hydroxymethyl)-7,8-dihydropterin + 4-Aminobenzoate <=> Dihydropteroate + H2O (R03066, EC 2.5.1.15). Catalysed by dihydropteroate synthase: folP (FE785_03440).
10. From the product of step 8: 6-Hydroxymethyl-7,8-dihydropterin diphosphate <=> Dihydropteroate. 6-Hydroxymethyl-7,8-dihydropterin diphosphate + 4-Aminobenzoate <=> Diphosphate + Dihydropteroate (R03067, EC 2.5.1.15). Catalysed by dihydropteroate synthase: folP.
11. Dihydropteroate <=> Dihydrofolate. ATP + Dihydropteroate + L-Glutamate <=> ADP + Orthophosphate + Dihydrofolate (R02237, EC 6.3.2.12, 6.3.2.17). Catalysed by dihydrofolate synthase / folylpolyglutamate synthase: folC (FE785_03405).
12. Dihydrofolate <=> Tetrahydrofolate. Tetrahydrofolate + NAD+ <=> Dihydrofolate + NADH + H+ (R00936, EC 1.5.1.3). Catalysed by dihydrofolate reductase: folA (FE785_08295); dihydromonapterin reductase / dihydrofolate reductase: folM (FE785_09610). Alternatively: Tetrahydrofolate + NADP+ <=> Dihydrofolate + NADPH + H+ (R00939, EC 1.5.1.3). Catalysed by dihydrofolate reductase: folA; dihydromonapterin reductase / dihydrofolate reductase: folM.

Reductive pentose phosphate cycle (Calvin cycle) (module M00165, partly present):
1. CO2 + D-Ribulose 1,5-bisphosphate <=> 3-Phospho-D-glycerate. D-Ribulose 1,5-bisphosphate + CO2 + H2O <=> 2 3-Phospho-D-glycerate (R00024, EC 4.1.1.39). Catalysed by ribulose-bisphosphate carboxylase large chain: FE785_01290, FE785_01850, FE785_04350; ribulose-bisphosphate carboxylase small chain: FE785_01295, FE785_01855.
2. 3-Phospho-D-glycerate <=> 3-Phospho-D-glyceroyl phosphate. Reaction R01512 (FE785_01270), as in step 7 of module M00001.
3. 3-Phospho-D-glyceroyl phosphate <=> D-Glyceraldehyde 3-phosphate. Reaction R01061 (gap), as in step 6 of module M00001.
4. D-Glyceraldehyde 3-phosphate <=> Glycerone phosphate. Reaction R01015 (FE785_03450), as in step 5 of module M00001.
5. D-Glyceraldehyde 3-phosphate + Glycerone phosphate <=> D-Fructose 1,6-bisphosphate. Reaction R01068 (FE785_01280), as in step 4 of module M00001.
6. D-Fructose 1,6-bisphosphate <=> D-Fructose 6-phosphate. D-Fructose 1,6-bisphosphate + H2O <=> D-Fructose 6-phosphate + Orthophosphate (R00762, EC 3.1.3.11). Catalysed by fructose-1,6-bisphosphatase I: FE785_07630.
7. D-Fructose 6-phosphate + D-Glyceraldehyde 3-phosphate <=> D-Erythrose 4-phosphate + D-Xylulose 5-phosphate (R01067, EC 2.2.1.1). Catalysed by transketolase: tkt (FE785_01260).
8. D-Erythrose 4-phosphate + Glycerone phosphate <=> Sedoheptulose 1,7-bisphosphate. Sedoheptulose 1,7-bisphosphate <=> Glycerone phosphate + D-Erythrose 4-phosphate (R01829, EC 4.1.2.13). Catalysed by fructose-bisphosphate aldolase, class II: FE785_01280.
9. From the product of step 7: D-Erythrose 4-phosphate + D-Fructose 6-phosphate <=> Sedoheptulose 7-phosphate + D-Glyceraldehyde 3-phosphate. Reaction R08575. No gene is listed for this step.
10. From the product of step 8: Sedoheptulose 1,7-bisphosphate <=> Sedoheptulose 7-phosphate. Reaction R01845. No gene is listed for this step.
11. Sedoheptulose 7-phosphate + D-Glyceraldehyde 3-phosphate <=> D-Ribose 5-phosphate + D-Xylulose 5-phosphate (R01641, EC 2.2.1.1). Catalysed by transketolase: tkt.
12. D-Ribose 5-phosphate <=> D-Ribulose 5-phosphate (R01056, EC 5.3.1.6). Catalysed by ribose 5-phosphate isomerase A: rpiA (FE785_03780).
13. From the product of step 11: D-Xylulose 5-phosphate <=> D-Ribulose 5-phosphate. D-Ribulose 5-phosphate <=> D-Xylulose 5-phosphate (R01529, EC 5.1.3.1). Catalysed by ribulose-phosphate 3-epimerase: FE785_01375.
14. D-Ribulose 5-phosphate <=> D-Ribulose 1,5-bisphosphate. Reaction R01523. No gene is listed for this step.

KDO2-lipid A biosynthesis, Raetz pathway, LpxL-LpxM type (module M00060, partly present):
1. UDP-N-acetyl-alpha-D-glucosamine <=> UDP-3-O-(3-hydroxytetradecanoyl)-N-acetylglucosamine. (3R)-3-Hydroxytetradecanoyl-[acyl-carrier protein] + UDP-N-acetyl-alpha-D-glucosamine <=> Acyl-carrier protein + UDP-3-O-(3-hydroxytetradecanoyl)-N-acetylglucosamine (R04567, EC 2.3.1.129). Catalysed by UDP-N-acetylglucosamine acyltransferase: lpxA (FE785_05855).
2. UDP-3-O-(3-hydroxytetradecanoyl)-N-acetylglucosamine <=> UDP-3-O-(3-hydroxytetradecanoyl)-D-glucosamine. UDP-3-O-(3-hydroxytetradecanoyl)-N-acetylglucosamine + H2O <=> UDP-3-O-(3-hydroxytetradecanoyl)-D-glucosamine + Acetate (R04587, EC 3.5.1.108). Catalysed by UDP-3-O-[3-hydroxymyristoyl] N-acetylglucosamine deacetylase: FE785_08225.
3. UDP-3-O-(3-hydroxytetradecanoyl)-D-glucosamine <=> UDP-2,3-bis(3-hydroxytetradecanoyl)glucosamine. UDP-3-O-(3-hydroxytetradecanoyl)-D-glucosamine + (3R)-3-Hydroxytetradecanoyl-[acyl-carrier protein] <=> UDP-2,3-bis(3-hydroxytetradecanoyl)glucosamine + Acyl-carrier protein (R04550, EC 2.3.1.191). Catalysed by UDP-3-O-[3-hydroxymyristoyl] glucosamine N-acyltransferase: lpxD (FE785_05865).
4. UDP-2,3-bis(3-hydroxytetradecanoyl)glucosamine <=> Lipid X. UDP-2,3-bis(3-hydroxytetradecanoyl)glucosamine + H2O <=> UMP + Lipid X (R04549, EC 3.6.1.54). Catalysed by UDP-2,3-diacylglucosamine hydrolase: FE785_06885.
5. UDP-2,3-bis(3-hydroxytetradecanoyl)glucosamine + Lipid X <=> Lipid A disaccharide. UDP-2,3-bis(3-hydroxytetradecanoyl)glucosamine + Lipid X <=> UDP + Lipid A disaccharide (R04606, EC 2.4.1.182). Catalysed by lipid-A-disaccharide synthase: FE785_05850.
6. Lipid A disaccharide <=> 2,3,2'3'-Tetrakis(3-hydroxytetradecanoyl)-D-glucosaminyl-1,6-beta-D-glucosamine 1,4'-bisphosphate. ATP + Lipid A disaccharide <=> ADP + 2,3,2'3'-Tetrakis(3-hydroxytetradecanoyl)-D-glucosaminyl-1,6-beta-D-glucosamine 1,4'-bisphosphate (R04657, EC 2.7.1.130). Catalysed by tetraacyldisaccharide 4'-kinase: FE785_06755.
7. 2,3,2'3'-Tetrakis(3-hydroxytetradecanoyl)-D-glucosaminyl-1,6-beta-D-glucosamine 1,4'-bisphosphate <=> 3-Deoxy-D-manno-octulosonyl-lipid IV(A). 2,3,2'3'-Tetrakis(3-hydroxytetradecanoyl)-D-glucosaminyl-1,6-beta-D-glucosamine 1,4'-bisphosphate + CMP-3-deoxy-D-manno-octulosonate <=> 3-Deoxy-D-manno-octulosonyl-lipid IV(A) + CMP (R04658, EC 2.4.99.12). Catalysed by 3-deoxy-D-manno-octulosonic-acid transferase: FE785_02200, FE785_10520.
8. 3-Deoxy-D-manno-octulosonyl-lipid IV(A) <=> KDO2-lipid IVA. 3-Deoxy-D-manno-octulosonyl-lipid IV(A) + CMP-3-deoxy-D-manno-octulosonate <=> KDO2-lipid IVA + CMP (R05074, EC 2.4.99.13). Catalysed by 3-deoxy-D-manno-octulosonic-acid transferase: FE785_02200, FE785_10520.
9. KDO2-lipid IVA <=> Lauroyl-KDO2-lipid IV(A). Dodecanoyl-[acyl-carrier protein] + KDO2-lipid IVA <=> Lauroyl-KDO2-lipid IV(A) + Acyl-carrier protein (R05146, EC 2.3.1.241). Catalysed by Kdo2-lipid IVA lauroyltransferase/acyltransferase: FE785_08735.
10. Lauroyl-KDO2-lipid IV(A) <=> KDO2-lipid A. Reaction R05075. No gene is listed for this step.

Pentose phosphate pathway (Pentose phosphate cycle) (module M00004, partly present):
1. beta-D-Glucose 6-phosphate <=> D-Glucono-1,5-lactone 6-phosphate. Reaction R02736 or R10907. No gene is listed for this step.
2. D-Glucono-1,5-lactone 6-phosphate <=> 6-Phospho-D-gluconate. D-Glucono-1,5-lactone 6-phosphate + H2O <=> 6-Phospho-D-gluconate (R02035, EC 3.1.1.31). Catalysed by 6-phosphogluconolactonase: pgl (FE785_10415).
3. 6-Phospho-D-gluconate <=> D-Ribulose 5-phosphate. 6-Phospho-D-gluconate + NADP+ <=> D-Ribulose 5-phosphate + CO2 + NADPH + H+ (R01528, EC 1.1.1.44). Catalysed by 6-phosphogluconate dehydrogenase: gnd (FE785_10425). Alternatively: 6-Phospho-D-gluconate + NAD+ <=> D-Ribulose 5-phosphate + CO2 + NADH + H+ (R10221, EC 1.1.1.343). Catalysed by 6-phosphogluconate dehydrogenase: gnd.
4. D-Ribulose 5-phosphate <=> D-Xylulose 5-phosphate. Reaction R01529 (FE785_01375), as in step 13 of module M00165.
5. From the product of step 3: D-Ribulose 5-phosphate <=> D-Ribose 5-phosphate. Reaction R01056 (rpiA), as in step 12 of module M00165.
6. D-Ribose 5-phosphate + D-Xylulose 5-phosphate <=> Sedoheptulose 7-phosphate + D-Glyceraldehyde 3-phosphate. Reaction R01641 (tkt), as in step 11 of module M00165.
7. Sedoheptulose 7-phosphate + D-Glyceraldehyde 3-phosphate <=> D-Erythrose 4-phosphate + D-Fructose 6-phosphate. Reaction R08575. No gene is listed for this step.
8. D-Erythrose 4-phosphate + D-Xylulose 5-phosphate <=> D-Fructose 6-phosphate + D-Glyceraldehyde 3-phosphate. Reaction R01067 (tkt), as in step 7 of module M00165.
9. D-Fructose 6-phosphate <=> alpha-D-Glucose 6-phosphate. Reaction R13199 (FE785_02510), as in step 2 of module M00001.
10. alpha-D-Glucose 6-phosphate <=> beta-D-Glucose 6-phosphate (R02739, EC 5.1.3.15, 5.3.1.9). Catalysed by glucose-6-phosphate 1-epimerase: FE785_10485; glucose-6-phosphate isomerase: FE785_02510.

Riboflavin biosynthesis, plants and bacteria, GTP => riboflavin/FMN/FAD (module M00125, partly present):
1. GTP <=> 2,5-Diamino-6-(5-phospho-D-ribosylamino)pyrimidin-4(3H)-one. GTP + 4 H2O <=> Formate + 2,5-Diamino-6-(5-phospho-D-ribosylamino)pyrimidin-4(3H)-one + 2 Orthophosphate (R00425, EC 3.5.4.25). Catalysed by 3,4-dihydroxy 2-butanone 4-phosphate synthase / GTP cyclohydrolase II: ribB (FE785_07065).
2. 2,5-Diamino-6-(5-phospho-D-ribosylamino)pyrimidin-4(3H)-one <=> 5-Amino-6-(5'-phosphoribosylamino)uracil. 2,5-Diamino-6-(5-phospho-D-ribosylamino)pyrimidin-4(3H)-one + H2O <=> 5-Amino-6-(5'-phosphoribosylamino)uracil + Ammonia (R03459, EC 3.5.4.26). Catalysed by diaminohydroxyphosphoribosylaminopyrimidine deaminase / 5-amino-6-(5-phosphoribosylamino)uracil reductase: ribD (FE785_07075).
3. 5-Amino-6-(5'-phosphoribosylamino)uracil <=> 5-Amino-6-(5'-phospho-D-ribitylamino)uracil. 5-Amino-6-(5'-phospho-D-ribitylamino)uracil + NADP+ <=> 5-Amino-6-(5'-phosphoribosylamino)uracil + NADPH + H+ (R03458, EC 1.1.1.193). Catalysed by diaminohydroxyphosphoribosylaminopyrimidine deaminase / 5-amino-6-(5-phosphoribosylamino)uracil reductase: ribD.
4. 5-Amino-6-(5'-phospho-D-ribitylamino)uracil <=> 5-Amino-6-(1-D-ribitylamino)uracil. Reaction R07280. No gene is listed for this step.
5. New starting compound: D-Ribulose 5-phosphate <=> L-3,4-Dihydroxybutan-2-one 4-phosphate. D-Ribulose 5-phosphate <=> L-3,4-Dihydroxybutan-2-one 4-phosphate + Formate (R07281, EC 4.1.99.12). Catalysed by 3,4-dihydroxy 2-butanone 4-phosphate synthase / GTP cyclohydrolase II: ribB.
6. 5-Amino-6-(1-D-ribitylamino)uracil + L-3,4-Dihydroxybutan-2-one 4-phosphate <=> 6,7-Dimethyl-8-(D-ribityl)lumazine. 5-Amino-6-(1-D-ribitylamino)uracil + L-3,4-Dihydroxybutan-2-one 4-phosphate <=> 6,7-Dimethyl-8-(D-ribityl)lumazine + 2 H2O + Orthophosphate (R04457, EC 2.5.1.78). Catalysed by 6,7-dimethyl-8-ribityllumazine synthase: ribE (FE785_07060).
7. 6,7-Dimethyl-8-(D-ribityl)lumazine <=> Riboflavin. 2 6,7-Dimethyl-8-(D-ribityl)lumazine <=> Riboflavin + 5-Amino-6-(1-D-ribitylamino)uracil (R00066, EC 2.5.1.9). Catalysed by riboflavin synthase: FE785_07070.
8. Riboflavin <=> FMN. ATP + Riboflavin <=> ADP + FMN (R00549, EC 2.7.1.26). Catalysed by riboflavin kinase / FMN adenylyltransferase: ribF (FE785_09030).
9. FMN <=> FAD. ATP + FMN <=> Diphosphate + FAD (R00161, EC 2.7.7.2). Catalysed by riboflavin kinase / FMN adenylyltransferase: ribF.

Methionine biosynthesis, aspartate => homoserine => methionine (module M00017, partly present):
1. L-Aspartate <=> 4-Phospho-L-aspartate. Reaction R00480 (FE785_01755, FE785_03270), as in step 1 of module M00016.
2. 4-Phospho-L-aspartate <=> L-Aspartate 4-semialdehyde. Reaction R02291 (FE785_03375), as in step 2 of module M00016.
3. L-Aspartate 4-semialdehyde <=> L-Homoserine. Reaction R01773 (FE785_05725), as in step 3 of module M00018. Alternatively: Reaction R01775 (FE785_05725), as in step 3 of module M00018.
4. L-Homoserine <=> O-Succinyl-L-homoserine. Succinyl-CoA + L-Homoserine <=> CoA + O-Succinyl-L-homoserine (R01777, EC 2.3.1.46). Catalysed by homoserine O-acetyltransferase/O-succinyltransferase: FE785_09510.
5. O-Succinyl-L-homoserine <=> L-Cystathionine. Reaction R03260. No gene is listed for this step.
6. From the product of step 3: L-Homoserine <=> O-Phospho-L-homoserine. Reaction R01771 (FE785_00120), as in step 4 of module M00018.
7. O-Phospho-L-homoserine <=> L-Cystathionine. Reaction R13363. No gene is listed for this step.
8. L-Cystathionine <=> L-Homocysteine. Reaction R01286. No gene is listed for this step.
9. L-Homocysteine <=> L-Methionine. 5-Methyltetrahydrofolate + L-Homocysteine <=> Tetrahydrofolate + L-Methionine (R00946, EC 2.1.1.13). Catalysed by 5-methyltetrahydrofolate--homocysteine methyltransferase: metH (FE785_00975). Alternatively: 5-Methyltetrahydropteroyltri-L-glutamate + L-Homocysteine <=> Tetrahydropteroyltri-L-glutamate + L-Methionine (R04405, EC 2.1.1.14). Catalysed by 5-methyltetrahydropteroyltriglutamate--homocysteine methyltransferase: metE (FE785_00600).

Photorespiration (module M00532, partly present):
1. D-Ribulose 1,5-bisphosphate <=> 2-Phosphoglycolate + 3-Phospho-D-glycerate. D-Ribulose 1,5-bisphosphate + Oxygen <=> 3-Phospho-D-glycerate + 2-Phosphoglycolate (R03140, EC 4.1.1.39). Catalysed by ribulose-bisphosphate carboxylase large chain: FE785_01290, FE785_01850, FE785_04350; ribulose-bisphosphate carboxylase small chain: FE785_01295, FE785_01855.
2. 2-Phosphoglycolate <=> Glycolate. 2-Phosphoglycolate + H2O <=> Glycolate + Orthophosphate (R01334, EC 3.1.3.18). Catalysed by phosphoglycolate phosphatase: FE785_01380, FE785_04120.
3. Glycolate + Oxygen <=> Glyoxylate + Hydrogen peroxide (R00475, EC 1.1.3.15). Catalysed by glycolate dehydrogenase FAD-linked subunit: FE785_00350; glycolate dehydrogenase FAD-binding subunit: FE785_00345; glycolate dehydrogenase iron-sulfur subunit: glcF (FE785_00340).
4. Hydrogen peroxide => Oxygen. Reaction R00009. No gene is listed for this step.
5. From the product of step 3: Glyoxylate + L-Glutamate <=> 2-Oxoglutarate + Glycine. Glycine + 2-Oxoglutarate <=> Glyoxylate + L-Glutamate (R00372, EC 2.6.1.44). Catalysed by alanine-glyoxylate transaminase / serine-glyoxylate transaminase / serine-pyruvate transaminase: FE785_00355.
* Alternative to step 5: Glyoxylate <=> Glycine. L-Alanine + Glyoxylate <=> Pyruvate + Glycine (R00369, EC 2.6.1.44). Catalysed by alanine-glyoxylate transaminase / serine-glyoxylate transaminase / serine-pyruvate transaminase: FE785_00355.
6. Glycine <=> L-Serine. 5,10-Methylenetetrahydrofolate + Glycine + H2O <=> Tetrahydrofolate + L-Serine (R00945, EC 2.1.2.1). Catalysed by glycine hydroxymethyltransferase: FE785_07085.
7. L-Serine + Glyoxylate <=> Hydroxypyruvate + Glycine (R00588, EC 2.6.1.45). Catalysed by alanine-glyoxylate transaminase / serine-glyoxylate transaminase / serine-pyruvate transaminase: FE785_00355.
8. Hydroxypyruvate <=> D-Glycerate. Reaction R01388 or R01392. No gene is listed for this step.
9. D-Glycerate <=> 3-Phospho-D-glycerate. Reaction R01514. No gene is listed for this step.
10. From the product of step 7: Glycine <=> Ammonia. Reaction R01221 (gcvP, lpdA, gcvT, gcvH), as in step 4 of module M00621.

Ubiquinone biosynthesis, prokaryotes, chorismate (+ polyprenyl-PP) => ubiquinol (module M00117, partly present):
1. Chorismate <=> 4-Hydroxybenzoate. 4-Hydroxybenzoate + Pyruvate <=> Chorismate (R01302, EC 4.1.3.40). Catalysed by chorismate lyase: FE785_10555.
2. 4-Hydroxybenzoate + all-trans-Polyprenyl diphosphate <=> 4-Hydroxy-3-polyprenylbenzoate. all-trans-Polyprenyl diphosphate + 4-Hydroxybenzoate <=> 4-Hydroxy-3-polyprenylbenzoate + Diphosphate (R05000, EC 2.5.1.39). Catalysed by 4-hydroxybenzoate polyprenyltransferase: FE785_10575.
3. 4-Hydroxy-3-polyprenylbenzoate <=> 2-Polyprenylphenol. Reaction R04985. No gene is listed for this step.
4. 2-Polyprenylphenol <=> 2-Polyprenyl-6-hydroxyphenol. 2-Polyprenylphenol + NADPH + H+ + Oxygen <=> 2-Polyprenyl-6-hydroxyphenol + NADP+ + H2O (R08768, EC 1.14.13.240). Catalysed by 2-polyprenylphenol 6-hydroxylase: FE785_03975.
5. 2-Polyprenyl-6-hydroxyphenol <=> 2-Polyprenyl-6-methoxyphenol. 2-Polyprenyl-6-hydroxyphenol + S-Adenosyl-L-methionine <=> 2-Polyprenyl-6-methoxyphenol + S-Adenosyl-L-homocysteine (R08769, EC 2.1.1.222). Catalysed by 2-polyprenyl-6-hydroxyphenyl methylase / 3-demethylubiquinone-9 3-methyltransferase: ubiG (FE785_05390).
6. 2-Polyprenyl-6-methoxyphenol <=> 2-Methoxy-6-all-trans-polyprenyl-1,4-benzoquinol. 2-Polyprenyl-6-methoxyphenol + Oxygen <=> 2-Methoxy-6-all-trans-polyprenyl-1,4-benzoquinol + H2O (R12658, EC 1.14.13.-). Catalysed by 2-octaprenyl-6-methoxyphenol hydroxylase: FE785_03970.
7. 2-Methoxy-6-all-trans-polyprenyl-1,4-benzoquinol <=> 5-Methoxy-2-methyl-3-(all-trans-polyprenyl)benzene-1,4-diol. S-Adenosyl-L-methionine + 2-Methoxy-6-all-trans-polyprenyl-1,4-benzoquinol <=> S-Adenosyl-L-homocysteine + 5-Methoxy-2-methyl-3-(all-trans-polyprenyl)benzene-1,4-diol (R09737, EC 2.1.1.201). Catalysed by demethylmenaquinone methyltransferase / 2-methoxy-6-polyprenyl-1,4-benzoquinol methylase: ubiE (FE785_02155).
8. 5-Methoxy-2-methyl-3-(all-trans-polyprenyl)benzene-1,4-diol <=> 3-Demethylubiquinol. Reaction R12067. No gene is listed for this step.
9. 3-Demethylubiquinol <=> Ubiquinol. S-Adenosyl-L-methionine + 3-Demethylubiquinol <=> S-Adenosyl-L-homocysteine + Ubiquinol (R12657, EC 2.1.1.64). Catalysed by 2-polyprenyl-6-hydroxyphenyl methylase / 3-demethylubiquinone-9 3-methyltransferase: ubiG.

Thiamine biosynthesis, prokaryotes, AIR (+ DXP/glycine) => TMP/TPP (module M00895, partly present):
1. Sulfur-carrier protein <=> Adenylyl-[sulfur-carrier protein]. Reaction R07459. No gene is listed for this step.
2. Adenylyl-[sulfur-carrier protein] <=> Thiocarboxy-[sulfur-carrier protein]. [Enzyme]-S-sulfanylcysteine + Adenylyl-[sulfur-carrier protein] + Reduced acceptor <=> AMP + Thiocarboxy-[sulfur-carrier protein] + [Enzyme]-cysteine + Acceptor (R07461, EC 2.8.1.4). Catalysed by tRNA uracil 4-sulfurtransferase: thiI (FE785_07620).
3. New starting compound: Glycine <=> Iminoglycine. Glycine + Oxygen <=> Iminoglycine + Hydrogen peroxide (R07463, EC 1.4.3.19). Catalysed by glycine oxidase: thiO (FE785_09000).
4. 1-Deoxy-D-xylulose 5-phosphate + Iminoglycine + Thiocarboxy-[sulfur-carrier protein] <=> 2-[(2R,5Z)-2-Carboxy-4-methylthiazol-5(2H)-ylidene]ethyl phosphate. 1-Deoxy-D-xylulose 5-phosphate + Iminoglycine + Thiocarboxy-[sulfur-carrier protein] <=> 2-[(2R,5Z)-2-Carboxy-4-methylthiazol-5(2H)-ylidene]ethyl phosphate + Sulfur-carrier protein + 2 H2O (R10247, EC 2.8.1.10). Catalysed by thiazole synthase: FE785_09010.
5. 2-[(2R,5Z)-2-Carboxy-4-methylthiazol-5(2H)-ylidene]ethyl phosphate <=> 2-(2-Carboxy-4-methylthiazol-5-yl)ethyl phosphate. Reaction R09977. No gene is listed for this step.
6. New starting compound: Aminoimidazole ribotide <=> 4-Amino-2-methyl-5-(phosphooxymethyl)pyrimidine. Aminoimidazole ribotide + S-Adenosyl-L-methionine <=> 4-Amino-2-methyl-5-(phosphooxymethyl)pyrimidine + 5'-Deoxyadenosine + L-Methionine + Formate + CO (R03472, EC 4.1.99.17). Catalysed by phosphomethylpyrimidine synthase: thiC (FE785_08995).
7. 4-Amino-2-methyl-5-(phosphooxymethyl)pyrimidine <=> 4-Amino-5-hydroxymethyl-2-methylpyrimidine diphosphate. ATP + 4-Amino-2-methyl-5-(phosphooxymethyl)pyrimidine <=> ADP + 4-Amino-5-hydroxymethyl-2-methylpyrimidine diphosphate (R04509, EC 2.7.4.7). Catalysed by hydroxymethylpyrimidine kinase / phosphomethylpyrimidine kinase / thiamine-phosphate diphosphorylase: thiE (FE785_09015).
8. 4-Amino-5-hydroxymethyl-2-methylpyrimidine diphosphate + 2-(2-Carboxy-4-methylthiazol-5-yl)ethyl phosphate <=> Thiamin monophosphate. 4-Amino-5-hydroxymethyl-2-methylpyrimidine diphosphate + 2-(2-Carboxy-4-methylthiazol-5-yl)ethyl phosphate <=> Thiamin monophosphate + Diphosphate + CO2 (R10712, EC 2.5.1.3). Catalysed by hydroxymethylpyrimidine kinase / phosphomethylpyrimidine kinase / thiamine-phosphate diphosphorylase: thiE.
9. Thiamin monophosphate <=> Thiamin diphosphate. ATP + Thiamin monophosphate <=> ADP + Thiamin diphosphate (R00617, EC 2.7.4.16). Catalysed by thiamine-monophosphate kinase: thiL (FE785_07050).

PreQ1 biosynthesis, GTP => 7-Aminomethyl-7-deazaguanine (module M00988, partly present):
1. GTP <=> Formamidopyrimidine nucleoside triphosphate. Reaction R00428 (FE785_09625), as in step 1 of module M00126.
2. Formamidopyrimidine nucleoside triphosphate <=> 2,5-Diaminopyrimidine nucleoside triphosphate. Reaction R05046 (FE785_09625), as in step 2 of module M00126.
3. 2,5-Diaminopyrimidine nucleoside triphosphate <=> 2,5-Diamino-6-(5'-triphosphoryl-3',4'-trihydroxy-2'-oxopentyl)-amino-4-oxopyrimidine. Reaction R05048 (FE785_09625), as in step 3 of module M00126.
4. 2,5-Diamino-6-(5'-triphosphoryl-3',4'-trihydroxy-2'-oxopentyl)-amino-4-oxopyrimidine <=> 7,8-Dihydroneopterin 3'-triphosphate. Reaction R04639 (FE785_09625), as in step 4 of module M00126.
5. 7,8-Dihydroneopterin 3'-triphosphate <=> 6-Carboxy-5,6,7,8-tetrahydropterin. 7,8-Dihydroneopterin 3'-triphosphate + H2O <=> 6-Carboxy-5,6,7,8-tetrahydropterin + Acetaldehyde + Triphosphate (R09959, EC 4.1.2.50). Catalysed by 6-pyruvoyltetrahydropterin/6-carboxytetrahydropterin synthase: queD (FE785_04770).
6. 6-Carboxy-5,6,7,8-tetrahydropterin <=> 7-Carboxy-7-carbaguanine. 6-Carboxy-5,6,7,8-tetrahydropterin <=> 7-Carboxy-7-carbaguanine + Ammonia (R10002, EC 4.3.99.3). Catalysed by 7-carboxy-7-deazaguanine synthase: queE (FE785_03345).
7. 7-Carboxy-7-carbaguanine <=> 7-Cyano-7-carbaguanine. Reaction R09978. No gene is listed for this step.
8. 7-Cyano-7-carbaguanine <=> 7-Aminomethyl-7-carbaguanine. 7-Aminomethyl-7-carbaguanine + 2 NADP+ <=> 7-Cyano-7-carbaguanine + 2 NADPH + 2 H+ (R07605, EC 1.7.1.13). Catalysed by 7-cyano-7-deazaguanine reductase: queF (FE785_10695).

De novo pyrimidine biosynthesis, glutamine (+ PRPP) => UMP (module M00051, partly present):
1. L-Glutamine <=> Carbamoyl phosphate. 2 ATP + L-Glutamine + HCO3- + H2O <=> 2 ADP + Orthophosphate + L-Glutamate + Carbamoyl phosphate (R00575, EC 6.3.5.5). Catalysed by carbamoyl-phosphate synthase large subunit: carB (FE785_04665); carbamoyl-phosphate synthase small subunit: carA (FE785_04660).
2. Carbamoyl phosphate <=> N-Carbamoyl-L-aspartate. Carbamoyl phosphate + L-Aspartate <=> Orthophosphate + N-Carbamoyl-L-aspartate (R01397, EC 2.1.3.2). Catalysed by aspartate carbamoyltransferase catalytic subunit: FE785_09465.
3. N-Carbamoyl-L-aspartate <=> (S)-Dihydroorotate. (S)-Dihydroorotate + H2O <=> N-Carbamoyl-L-aspartate (R01993, EC 3.5.2.3). Catalysed by dihydroorotase: FE785_09470, FE785_09665.
4. (S)-Dihydroorotate <=> Orotate. (S)-Dihydroorotate + NAD+ <=> Orotate + H+ + NADH (R01869, EC 1.3.1.14). Catalysed by dihydroorotate dehydrogenase (NAD+) catalytic subunit: FE785_09955.
5. Orotate + 5-Phospho-alpha-D-ribose 1-diphosphate <=> Orotidine 5'-phosphate. Orotidine 5'-phosphate + Diphosphate <=> Orotate + 5-Phospho-alpha-D-ribose 1-diphosphate (R01870, EC 2.4.2.10). Catalysed by orotate phosphoribosyltransferase: pyrE (FE785_09710).
6. Orotidine 5'-phosphate <=> UMP. Orotidine 5'-phosphate <=> UMP + CO2 (R00965, EC 4.1.1.23). Catalysed by orotidine-5'-phosphate decarboxylase: pyrF (FE785_05445).

Pyridoxal phosphate biosynthesis, erythrose-4P => pyridoxal-P (module M00124, partly present):
1. D-Erythrose 4-phosphate <=> 4-Phospho-D-erythronate. Reaction R01825. No gene is listed for this step.
2. 4-Phospho-D-erythronate <=> 2-Oxo-3-hydroxy-4-phosphobutanoate. 4-Phospho-D-erythronate + NAD+ <=> 2-Oxo-3-hydroxy-4-phosphobutanoate + NADH + H+ (R04210, EC 1.1.1.290). Catalysed by erythronate-4-phosphate dehydrogenase: FE785_08850.
3. 2-Oxo-3-hydroxy-4-phosphobutanoate <=> O-Phospho-4-hydroxy-L-threonine. O-Phospho-4-hydroxy-L-threonine + 2-Oxoglutarate <=> 2-Oxo-3-hydroxy-4-phosphobutanoate + L-Glutamate (R05085, EC 2.6.1.52). Catalysed by phosphoserine aminotransferase: serC (FE785_05400).
4. O-Phospho-4-hydroxy-L-threonine <=> 2-Amino-3-oxo-4-phosphonooxybutyrate. O-Phospho-4-hydroxy-L-threonine + NAD+ <=> 2-Amino-3-oxo-4-phosphonooxybutyrate + NADH + H+ (R05681, EC 1.1.1.262). Catalysed by 4-hydroxythreonine-4-phosphate dehydrogenase: pdxA (FE785_02945).
5. 2-Amino-3-oxo-4-phosphonooxybutyrate <=> 3-Amino-2-oxopropyl phosphate. 2-Amino-3-oxo-4-phosphonooxybutyrate <=> 3-Amino-2-oxopropyl phosphate + CO2 (R07406, EC 1.1.1.262). Catalysed by 4-hydroxythreonine-4-phosphate dehydrogenase: pdxA.
6. 3-Amino-2-oxopropyl phosphate <=> Pyridoxine phosphate. 3-Amino-2-oxopropyl phosphate + 1-Deoxy-D-xylulose 5-phosphate <=> Pyridoxine phosphate + Orthophosphate + 2 H2O (R05838, EC 2.6.99.2). Catalysed by pyridoxine 5-phosphate synthase: pdxJ (FE785_04825).
7. Pyridoxine phosphate <=> Pyridoxal phosphate. Pyridoxine phosphate + Oxygen <=> Hydrogen peroxide + Pyridoxal phosphate (R00278, EC 1.4.3.5). Catalysed by pyridoxamine 5'-phosphate oxidase: pdxH (FE785_01965).

C5 isoprenoid biosynthesis, mevalonate pathway (module M00095, partly present):
1. Acetyl-CoA <=> Acetoacetyl-CoA. Reaction R00238. No gene is listed for this step.
2. Acetoacetyl-CoA + Acetyl-CoA <=> (S)-3-Hydroxy-3-methylglutaryl-CoA. (S)-3-Hydroxy-3-methylglutaryl-CoA + CoA <=> Acetyl-CoA + H2O + Acetoacetyl-CoA (R01978, EC 2.3.3.10). Catalysed by hydroxymethylglutaryl-CoA synthase: FE785_08500.
3. (S)-3-Hydroxy-3-methylglutaryl-CoA <=> (R)-Mevalonate. (R)-Mevalonate + CoA + 2 NADP+ <=> (S)-3-Hydroxy-3-methylglutaryl-CoA + 2 NADPH + 2 H+ (R02082, EC 1.1.1.34). Catalysed by hydroxymethylglutaryl-CoA reductase (NADPH): FE785_08490.
4. (R)-Mevalonate <=> (R)-5-Phosphomevalonate. ATP + (R)-Mevalonate <=> ADP + (R)-5-Phosphomevalonate (R02245, EC 2.7.1.36). Catalysed by mevalonate kinase: mvk (FE785_08505), mvk (FE785_08510).
5. (R)-5-Phosphomevalonate <=> (R)-5-Diphosphomevalonate. Reaction R03245. No gene is listed for this step.
6. (R)-5-Diphosphomevalonate <=> Isopentenyl diphosphate. ATP + (R)-5-Diphosphomevalonate <=> ADP + Orthophosphate + Isopentenyl diphosphate + CO2 (R01121, EC 4.1.1.33). Catalysed by diphosphomevalonate decarboxylase: mvaD (FE785_08515).
7. Isopentenyl diphosphate <=> Dimethylallyl diphosphate (R01123, EC 5.3.3.2). Catalysed by isopentenyl-diphosphate Delta-isomerase: FE785_08495.

Methylcitrate cycle (module M00982, partly present):
1. Oxaloacetate + Propanoyl-CoA <=> 2-Methylcitrate. 2-Methylcitrate + CoA <=> Propanoyl-CoA + Oxaloacetate + H2O (R00931, EC 2.3.3.5). Catalysed by 2-methylcitrate synthase: FE785_01895.
2. 2-Methylcitrate <=> 2-Methyl-trans-aconitate. Reaction R11263. No gene is listed for this step.
3. 2-Methyl-trans-aconitate <=> (Z)-But-2-ene-1,2,3-tricarboxylate. Reaction R11264. No gene is listed for this step.
4. (Z)-But-2-ene-1,2,3-tricarboxylate <=> (2S,3R)-3-Hydroxybutane-1,2,3-tricarboxylate. (2S,3R)-3-Hydroxybutane-1,2,3-tricarboxylate <=> (Z)-But-2-ene-1,2,3-tricarboxylate + H2O (R04425, EC 4.2.1.99). Catalysed by aconitate hydratase 2 / 2-methylisocitrate dehydratase: acnB.
5. (2S,3R)-3-Hydroxybutane-1,2,3-tricarboxylate <=> Succinate. Reaction R00409. No gene is listed for this step.
6. Succinate <=> Fumarate. Reaction R02164 (sdhA, FE785_06430, sdhC, sdhD), as in step 8 of module M00009.
7. Fumarate <=> (S)-Malate. Reaction R01082 (FE785_04725), as in step 9 of module M00009.
8. (S)-Malate <=> Oxaloacetate. Reaction R00361 (FE785_09615), as in step 10 of module M00009.

Pantothenate biosynthesis, valine/L-aspartate => pantothenate (module M00119, partly present):
1. L-Valine <=> 3-Methyl-2-oxobutanoic acid. Reaction R01214 (FE785_08745), as in step 5 of module M00019.
2. 3-Methyl-2-oxobutanoic acid <=> 2-Dehydropantoate. 5,10-Methylenetetrahydrofolate + 3-Methyl-2-oxobutanoic acid + H2O <=> Tetrahydrofolate + 2-Dehydropantoate (R01226, EC 2.1.2.11). Catalysed by 3-methyl-2-oxobutanoate hydroxymethyltransferase: panB (FE785_07665).
3. 2-Dehydropantoate <=> (R)-Pantoate. Reaction R02472. No gene is listed for this step.
4. New starting compound: L-Aspartate <=> beta-Alanine. L-Aspartate <=> beta-Alanine + CO2 (R00489, EC 4.1.1.11). Catalysed by aspartate 1-decarboxylase: FE785_07645.
5. (R)-Pantoate + beta-Alanine <=> Pantothenate. ATP + (R)-Pantoate + beta-Alanine <=> AMP + Diphosphate + Pantothenate (R02473, EC 6.3.2.1). Catalysed by pantoate--beta-alanine ligase: FE785_07660.

Adenine ribonucleotide degradation, AMP => Urate (module M00958, partly present):
1. AMP <=> IMP. Reaction R00181. No gene is listed for this step.
2. IMP <=> Inosine. IMP + H2O <=> Inosine + Orthophosphate (R01126, EC 3.1.3.5, 3.1.3.-). Catalysed by 5'/3'-nucleotidase: surE (FE785_05760); GMP/IMP 5'-nucleotidase: FE785_09230.
3. From the substrate of step 1: AMP <=> Adenosine. AMP + H2O <=> Adenosine + Orthophosphate (R00183, EC 3.1.3.5). Catalysed by 5'/3'-nucleotidase: surE.
4. Adenosine <=> Inosine. Adenosine + H2O <=> Inosine + Ammonia (R01560, EC 3.5.4.4). Catalysed by purine-nucleoside/S-methyl-5'-thioadenosine phosphorylase / adenosine deaminase: pgeF (FE785_04945).
5. Inosine <=> Hypoxanthine. Inosine + Orthophosphate <=> Hypoxanthine + alpha-D-Ribose 1-phosphate (R01863, EC 2.4.2.1). Catalysed by purine-nucleoside/S-methyl-5'-thioadenosine phosphorylase / adenosine deaminase: pgeF; purine/pyrimidine-nucleoside phosphorylase: FE785_07705.
6. Hypoxanthine <=> Xanthine. Reaction R01768 or R01769. No gene is listed for this step.
7. Xanthine <=> Urate. Reaction R02103 or R02107. No gene is listed for this step.
